Pentose phosphate pathway in an organism or community that the file does not name
Subsystem of ECOR11_model (tsuruubi/ECORMA), a genome-scale metabolic model of an organism or community that the file does not name. It holds 12 reactions and 16 genes.
The model file names no subsystems; reactions are grouped by the subsystem or pathway that their identifiers have in BiGG, VMH, KEGG or MetaCyc, so a group may be only a fragment of its pathway.

1. Glucose 6-phosphate dehydrogenase, EC 1.1.1.363, 1.1.1.49
   D-Glucose 6-phosphate + NADP+ ⇌ 6-phospho-D-glucono-1,5-lactone + H+ + NADPH  (cytosol)
   Genes: ECOR11_cds_2145

2. 6-phosphogluconolactonase, EC 3.1.1.31
   6-phospho-D-glucono-1,5-lactone + H2O → 6-Phospho-D-gluconate + H+  (cytosol)
   Genes: ECOR11_cds_3285 or ECOR11_cds_3892

3. 6-phosphogluconate dehydratase, EC 4.2.1.12
   6-Phospho-D-gluconate → 2-Dehydro-3-deoxy-D-gluconate 6-phosphate + H2O  (cytosol)
   Genes: ECOR11_cds_2146

4. 2-dehydro-3-deoxy-phosphogluconate aldolase, EC 4.1.2.14, 4.1.2.55
   2-Dehydro-3-deoxy-D-gluconate 6-phosphate → Glyceraldehyde 3-phosphate + Pyruvate  (cytosol)
   Genes: ECOR11_cds_2147

5. Transaldolase, EC 2.2.1.2
   Glyceraldehyde 3-phosphate + Sedoheptulose 7-phosphate ⇌ D-Erythrose 4-phosphate + D-Fructose 6-phosphate  (cytosol)
   Genes: ECOR11_cds_0135 or ECOR11_cds_0671

6. Sedoheptulose 1,7-bisphosphate D-glyceraldehyde-3-phosphate-lyase, EC 4.1.2.13
   Sedoheptulose 1,7-bisphosphate ⇌ Dihydroxyacetone phosphate + D-Erythrose 4-phosphate  (cytosol)
   Genes: ECOR11_cds_3077

7. Transketolase, EC 2.2.1.1
   D-Erythrose 4-phosphate + D-Xylulose 5-phosphate ⇌ D-Fructose 6-phosphate + Glyceraldehyde 3-phosphate  (cytosol)
   Genes: ECOR11_cds_0134 or ECOR11_cds_3087

8. Transketolase, EC 2.2.1.1
   Alpha-D-Ribose 5-phosphate + D-Xylulose 5-phosphate ⇌ Glyceraldehyde 3-phosphate + Sedoheptulose 7-phosphate  (cytosol)
   Genes: ECOR11_cds_0134 or ECOR11_cds_3087

9. Phosphofructokinase (s7p), EC 2.7.1.11
   ATP + Sedoheptulose 7-phosphate → ADP + H+ + Sedoheptulose 1,7-bisphosphate  (cytosol)
   Genes: ECOR11_cds_3600

10. Phosphogluconate dehydrogenase, EC 1.1.1.351, 1.1.1.44
   6-Phospho-D-gluconate + NADP+ → CO2 + NADPH + D-Ribulose 5-phosphate  (cytosol)
   Genes: ECOR11_cds_4406

11. Ribulose 5-phosphate 3-epimerase, EC 5.1.3.1
   D-Ribulose 5-phosphate ⇌ D-Xylulose 5-phosphate  (cytosol)
   Genes: ECOR11_cds_2448 or ECOR11_cds_4303

12. Ribose-5-phosphate isomerase, EC 5.3.1.6
   Alpha-D-Ribose 5-phosphate ⇌ D-Ribulose 5-phosphate  (cytosol)
   Genes: ECOR11_cds_2264 or ECOR11_cds_3065